One subsystem of KBase model GCF_000008505.1, a genome-scale metabolic model of [Bacillus thuringiensis] serovar konkukian str. 97-27: 15 reactions and 25 genes.
The model file names no subsystems; reactions are grouped by the subsystem or pathway that their identifiers have in BiGG, VMH, KEGG or MetaCyc, so a group may be only a fragment of its pathway.

- 2 H2O + NAD + 1-Pyrroline-5-carboxylate <-> NADH + L-Glutamate + H+ in the cytosol. (S)-1-pyrroline-5-carboxylate:NAD+ oxidoreductase (EC 1.5.1.12), encoded by BT9727_0279.
- L-Glutamine + D-fructose-6-phosphate <-> L-Glutamate + D-Glucosamine phosphate in the cytosol. L-glutamine:D-fructose-6-phosphate isomerase (deaminating) (EC 2.6.1.16), encoded by BT9727_0153.
- H2O + NAD + L-Glutamate <-> NADH + NH3 + 2-Oxoglutarate + H+ in the cytosol. L-Glutamate:NAD+ oxidoreductase (deaminating) (EC 1.4.1.2, 1.4.1.3, 1.4.1.4), encoded by BT9727_1373.
- 2-Oxoglutarate + GABA <-> L-Glutamate + 4-Oxobutanoate in the cytosol. 4-Aminobutanoate:2-oxoglutarate aminotransferase (EC 2.6.1.19), encoded by BT9727_0293 and BT9727_4161.
- ATP + NH3 + L-Glutamate -> ADP + Phosphate + L-Glutamine + H+ in the cytosol. L-Glutamate:ammonia ligase (ADP-forming) (EC 6.3.1.2), encoded by BT9727_3449.
- H2O + L-Glutamine -> NH3 + L-Glutamate in the cytosol. L-Glutamine amidohydrolase (EC 3.5.1.2, 3.5.1.38, 6.3.5.4), encoded by BT9727_0414 and BT9727_2907.
- 2-Oxoglutarate + L-Aspartate <-> L-Glutamate + Oxaloacetate in the cytosol. L-Aspartate:2-oxoglutarate aminotransferase (EC 2.6.1.1), encoded by BT9727_1426 and BT9727_3499 and BT9727_2820.
- NADP + 2 L-Glutamate <-> NADPH + 2-Oxoglutarate + L-Glutamine + H+ in the cytosol. L-Glutamate:NADP+ oxidoreductase (transaminating) (EC 1.4.1.13), encoded by BT9727_3133 and BT9727_1143 and BT9727_0441.
- H2O + NAD + L-Alanine <-> NADH + NH3 + Pyruvate + H+ in the cytosol. L-Alanine:NAD+ oxidoreductase (deaminating) (EC 1.4.1.1), encoded by BT9727_0503 and BT9727_4357.
- H2O + O2 + L-Aspartate -> NH3 + H2O2 + Oxaloacetate in the cytosol. L-Aspartic acid:oxygen oxidoreductase (deaminating) (EC 1.4.3.16, 1.4.3.2), encoded by BT9727_4164.
- L-Argininosuccinate <-> L-Arginine + Fumarate in the cytosol. 2-(Nomega-L-arginino)succinate arginine-lyase (fumarate-forming) (EC 4.3.2.1), encoded by BT9727_4363 and BT9727_3308.
- L-Aspartate <-> NH3 + Fumarate in the cytosol. L-Aspartate ammonia-lyase (EC 3.5.1.38, 4.3.1.1), encoded by BT9727_2883 and BT9727_1649 and BT9727_0520.
- ATP + NH3 + L-Aspartate -> PPi + AMP + 2 H+ + L-Asparagine in the cytosol. L-Aspartate:ammonia ligase (AMP-forming) (EC 6.3.1.1, 6.3.5.4), encoded by BT9727_1655.
- H2O + L-Asparagine -> NH3 + L-Aspartate in the cytosol. L-Asparagine amidohydrolase (EC 3.5.1.1, 3.5.1.38), encoded by BT9727_1378.
- ATP + L-Aspartate + Citrulline <-> PPi + AMP + 2 H+ + L-Argininosuccinate in the cytosol. L-Citrulline:L-aspartate ligase (AMP-forming) (EC 6.3.4.5), encoded by BT9727_4364.

Subsystem: Alanine, aspartate and glutamate metabolism